A KEGG organism pathway
Organism: Enterococcus faecalis OG1RF (Prokaryotes > Bacteria > Bacilli > Enterococcus)
Genes are placed on KEGG's reference pathway by orthology. The organism may not use every step.

Interactions and regulation (reference wiring, genes placed by orthology)
* Orthophosphate is linked to OG1RF_11415 [phoR] (relation type not given).
* OG1RF_11415 [phoR] activates phoP by phosphorylation.
* phoP induces expression of phoB.
* Bacitracin/Ramoplanin A2/Vancomycin is linked to liaS (relation type not given).
* liaS activates OG1RF_12211 [liaR] by phosphorylation.
* OG1RF_12211 [liaR] induces expression of liaS and OG1RF_12211 [liaR].
* OG1RF_10966 [vicK] activates OG1RF_10965 [vicR]/OG1RF_12005 [vicR] by phosphorylation.
* yxdK activates OG1RF_10653 [braR] by phosphorylation.
* OG1RF_10653 [braR] induces expression of OG1RF_12114 [bceA] and OG1RF_12113 [bceB].
* vanS activates vanR by phosphorylation.
* vanR induces expression of vanYB.
* csrS activates OG1RF_10783 [arlR] by phosphorylation.
* lytS activates lytR by phosphorylation.
* lytR induces expression of lrgA and lrgB.
* fsrC/OG1RF_12377 [agrC] activates fsrA/OG1RF_12376 [agrA] by phosphorylation.
* OG1RF_11759 [yesM] activates OG1RF_11758 [yesN] by phosphorylation.

Genes
* OG1RF_11415: sensor histidine kinase [K07636; EC 2.7.13.3]
* phoP (OG1RF_11414): response regulator [K07658]
* phoB (OG1RF_12255): alkaline phosphatase [K01077; EC 3.1.3.1]
* pstS (OG1RF_11416): phosphate ABC superfamily ATP binding cassette transporter, binding protein [K02040]
* pstS2 (OG1RF_11470): phosphate ABC superfamily ATP binding cassette transporter, binding protein [K02040]
* OG1RF_12574: response regulator [K07659]
* htrA (OG1RF_12305): serine protease HtrA [K04771; EC 3.4.21.107]
* OG1RF_10966: sensor histidine kinase [K07652; EC 2.7.13.3]
* OG1RF_10965: response regulator [K07668]
* OG1RF_12005: transcriptional regulator [K07668]
* dnaA (OG1RF_10001): ATPase [K02313]
* OG1RF_12114: ABC superfamily ATP binding cassette transporter, ABC protein [K11631]
* OG1RF_12113: ABC superfamily ATP binding cassette transporter, membrane protein [K11632]
* yxdK (OG1RF_10654): putative histidine kinase [K19081; EC 2.7.13.3]
* OG1RF_10653: response regulator [K19082]
* dltA (OG1RF_12112): D-alanine--D-alanyl carrier protein ligase subunit 1 [K03367; EC 6.1.1.13]
* dtlB (OG1RF_12111): D-alanine transfer protein DltB [K03739]
* dltC (OG1RF_12110): D-alanine--D-alanyl carrier protein ligase subunit 2 [K14188; EC 6.1.1.13]
* dltD (OG1RF_12109): D-alanyl-lipoteichoic acid biosynthesis protein DltD [K03740]
* OG1RF_10029: hypothetical protein [K14205; EC 2.3.2.3]
* OG1RF_10760: Lysyl-tRNA synthetase (class II) [K14205; EC 2.3.2.3]
* OG1RF_11657: ABC superfamily ATP binding cassette transporter, ABC protein [K11635]
* OG1RF_11656: ABC superfamily ATP binding cassette transporter, permease protein [K11636]
* vanS (OG1RF_12162): sensor histidine kinase VanS [K18350; EC 2.7.13.3]
* vanR (OG1RF_12163): response regulator [K18349]
* vanYB (OG1RF_12161): serine-type D-Ala-D-Ala carboxypeptidase [K07260; EC 3.4.17.14]
* csrS (OG1RF_10784): sensor histidine kinase CsrS [K18940; EC 2.7.13.3]
* OG1RF_10783: response regulator [K18941]
* citC (OG1RF_12567): [citrate [pro-3S]-lyase] ligase [K01910; EC 6.2.1.22]
* citD (OG1RF_12566): citrate lyase acyl carrier protein [K01646]
* citE (OG1RF_12565): citrate (Pro-3S)-lyase [K01644; EC 4.1.3.34]
* citF (OG1RF_12564): citrate (pro-3S)-lyase [K01643; EC 2.8.3.10]
* citX (OG1RF_12563): 2'-(5''-triphosphoribosyl)-3'-dephospho-CoA:apo-citrate lyase [K05964; EC 2.7.7.61]
* citXG (OG1RF_12560): triphosphoribosyl-dephospho-CoA synthase [K05966; EC 2.4.2.52]
* mdh (OG1RF_10978): malate dehydrogenase (oxaloacetate-decarboxylating) (NADP(+)) [K00027; EC 1.1.1.38]
* mdh2 (OG1RF_12561): malate dehydrogenase (oxaloacetate-decarboxylating) (NADP(+)) [K00027; EC 1.1.1.38]
* OG1RF_10979: CCS family citrate carrier protein [K11616]
* lytS (OG1RF_12463): sensor histidine kinase [K07704; EC 2.7.13.3]
* lytR (OG1RF_12462): response regulator [K07705]
* lrgA (OG1RF_12461): murein hydrolase regulator LrgA [K05338]
* lrgB (OG1RF_12460): murein hydrolase regulator LrgB [K05339]
* fsrB (OG1RF_11528): FsrB protein [K07813]
* fsrC (OG1RF_11527): sensor histidine kinase FsrC [K07706; EC 2.7.13.3]
* OG1RF_12377: sensor histidine kinase [K07706; EC 2.7.13.3]
* fsrA (OG1RF_11529): FsrA response regulator [K07707]
* OG1RF_12376: response regulator [K07707]
* liaS (OG1RF_12212): sensor histidine kinase [K11617; EC 2.7.13.3]
* OG1RF_12211: DNA-binding response regulator [K11618]
* OG1RF_12213: hypothetical protein [K11622]
* glnA (OG1RF_11701): glutamate--ammonia ligase [K01915; EC 6.3.1.2]
* rpoN (OG1RF_10514): DNA-directed RNA polymerase sigma subunit RpoN [K03092]
* OG1RF_10315: TRAP-T family tripartite ATP-independent periplasmic transporter, binding protein [K11688]
* OG1RF_10316: TRAP-T family tripartite ATP-independent periplasmic transporter, membrane protein [K11689]
* dctM (OG1RF_10317): TRAP-T family tripartite ATP-independent periplasmic transporter, membrane protein [K11690]
* OG1RF_11759: sensor histidine kinase [K07718; EC 2.7.13.3]
* OG1RF_11758: AraC family DNA-binding response regulator [K07720]
* cydA (OG1RF_11666): cytochrome D ubiquinol oxidase subunit I [K00425; EC 7.1.1.7]
* cydB (OG1RF_11665): cytochrome D ubiquinol oxidase subunit II [K00426; EC 7.1.1.7]
* yfkJ (OG1RF_12329): protein-tyrosine-phosphatase [K25307; EC 3.1.3.48]
* mnaA (OG1RF_12217): UDP-N-acetylglucosamine 2-epimerase [K01791; EC 5.1.3.14]

The pathway described above: Two-component system - Enterococcus faecalis OG1RF
KEGG pathway efi02020
Class: Environmental Information Processing > Signal transduction
